One subsystem of new_model_v2 (LewisLabUCSD/celegans_reconciliation), a genome-scale metabolic model of an organism or community that the file does not name: 4 reactions and 6 genes.

reaction | equation | compartment | EC | gene rule | PMID
GLNLASE_c | L-gulono-1,4-lactone + H2O <=> L-Gulonate + H+ | cytosol | 3.1.1.17 | - | -
UDP-glucuronate glucuronohydrolase | H2O + UDP-D-glucuronate => H+ + UDP + D-Glucuronate | cytosol | 2.4.1.17 | (T04H1.8) or (T04H1.7) or (F39G3.1) or (F35H8.6) or (C18C4.3) or (B0310.5) | -
L-gulonolactone oxidase | L-gulono-1,4-lactone + O2 => Hydrogen peroxide + L-xylo-hexulonolactone | cytosol | 1.1.3.8 | - | -
RXN3DJ_13_c | L-xylo-hexulonolactone => 2 H+ + L-ascorbate | cytosol | - | - | -

Genes: T04H1.8, T04H1.7, F39G3.1, F35H8.6, C18C4.3, B0310.5

Subsystem: L-ascorbate biosynthesis